47678.1147 (emmamglass/PATHGENN): Ascorbate and aldarate metabolism
Organism: Bacteroides caccae
4 reactions and 4 genes.
The model file names no subsystems; reactions are grouped by the subsystem or pathway that their identifiers have in BiGG, VMH, KEGG or MetaCyc, so a group may be only a fragment of its pathway.
The model names genes by KEGG entries, such as psl:Psta_4204. These are probably homologs, not this organism's own genes.

1. L-Gulono-1,4-lactone lactonohydrolase, EC 3.1.1.17, 3.1.1.25
   L-Gulonolactone + H2O ⇌ Gulonate + H+  (cytosol)
   Genes: psl:Psta_4204

2. L-Galactose:Nad+ 1-Oxidoreductase, EC 1.1.1.122, 1.1.1.316
   L-Galactose + NAD ⇌ L-Galactono-1,4-lactone + NADH + H+  (cytosol)
   Genes: ccz:CCALI_02601

3. rxn07486, EC 2.7.1.69
   L-Ascorbate + Protein N-pros-phosphohistidine ⇌ L-Ascorbate 6-phosphate + Protein histidine  (cytosol)
   Genes: ppy:PPE_03460

4. L-ascorbate 6-phosphate lactonase, EC 3.1.1.-
   L-Ascorbate 6-phosphate + H2O ⇌ 3-keto-L-gulonate-6-phosphate  (cytosol)
   Genes: plen:EIM92_01785

Genes: psl:Psta_4204, plen:EIM92_01785, ccz:CCALI_02601, ppy:PPE_03460